One subsystem of Path2Models BMID000000140514, a genome-scale metabolic model of Exiguobacterium sibiricum (strain DSM 17290 / JCM 13490 / 255-15): 27 reactions and 25 genes.
The model assigns no subsystems; reactions are grouped by the KEGG pathway of their KEGG reaction, so a group may be only a fragment of its pathway. Arrows are two-way because the pipeline did not curate directions.

1. 5-phosphoribosylamine:diphosphate phospho-alpha-D-ribosyltransferase (glutamate-amidating), EC 2.4.2.14
   H2O + L-glutamine zwitterion + 5-phosphoribosyl diphosphate ⇌ diphosphate(3-) + 5-phosphonato-D-ribosylaminium(1-) + L-glutamate  (intracellular)
   Genes: purF

2. hydrogen-carbonate:L-glutamine amido-ligase (ADP-forming, carbamate-phosphorylating), EC 6.3.5.5
   H2O + 2 ATP + L-glutamine zwitterion + bicarbonate ⇌ 2 H(+) + carbamoyl phosphate(2-) + 2 ADP + L-glutamate + phosphate  (intracellular)
   Genes: EXIG_RS03105 or carB or carB or EXIG_RS09970 or EXIG_RS13120

3. carbamoyl-phosphate:L-aspartate carbamoyltransferase, EC 2.1.3.2
   H(+) + N-carbamoyl-L-aspartate(2-) + phosphate ⇌ carbamoyl phosphate(2-) + L-aspartate(1-)  (intracellular)
   Genes: EXIG_RS09980

4. IMP:L-aspartate ligase (GDP-forming), EC 6.3.4.4
   H(+) + IMP(2-) + L-aspartate(1-) + GTP ⇌ 2 H(+) + GDP(2-) + N(6)-(1,2-dicarboxylatoethyl)-AMP(4-) + phosphate  (intracellular)
   Genes: EXIG_RS15410

5. N6-(1,2-dicarboxyethyl)AMP AMP-lyase (fumarate-forming), EC 4.3.2.2
   AMP + fumarate(2-) ⇌ N(6)-(1,2-dicarboxylatoethyl)-AMP(4-)  (intracellular)
   Genes: purB

6. L-aspartate:ammonia ligase (AMP-forming), EC 6.3.1.1, 6.3.5.4
   H(+) + diphosphate(3-) + AMP + L-asparagine zwitterion ⇌ NH4(+) + ATP + L-aspartate(1-)  (intracellular)
   Genes: asnA or EXIG_RS09300

7. L-Asparagine amidohydrolase, EC 3.5.1.1, 3.5.1.38, 3.5.5.4
   NH4(+) + L-aspartate(1-) ⇌ L-asparagine zwitterion + H2O  (intracellular)
   Genes: EXIG_RS09300 or asnA

8. L-aspartate:L-glutamine amido-ligase (AMP-forming), EC 6.3.5.4
   H2O + ATP + L-glutamine zwitterion + L-aspartate(1-) ⇌ H(+) + diphosphate(3-) + AMP + L-asparagine zwitterion + L-glutamate  (intracellular)
   Genes: asnA or EXIG_RS09300 or EXIG_RS08865 or gltB

9. L-Aspartate:2-oxoglutarate aminotransferase, EC 2.6.1.1
   oxaloacetate + L-glutamate ⇌ 2-oxoglutarate + L-aspartate(1-)  (intracellular)
   Genes: EXIG_RS09120

10. L-Glutamate:NADP+ oxidoreductase (transaminating), EC 1.4.1.13
   H(+) + 2-oxoglutarate + L-glutamine zwitterion + NADPH ⇌ NADP(+) + 2 L-glutamate  (intracellular)
   Genes: EXIG_RS08865 or gltB or EXIG_RS09120 or EXIG_RS09310

11. L-glutamate:NAD+ oxidoreductase (transaminating), EC 1.4.1.14
   H(+) + NADH(2-) + 2-oxoglutarate + L-glutamine zwitterion ⇌ NAD(+) + 2 L-glutamate  (intracellular)
   Genes: EXIG_RS08865 or gltB or EXIG_RS09120 or EXIG_RS09310

12. L-glutamate:NAD+ oxidoreductase (deaminating), EC 1.4.1.2, 1.4.1.3, 1.4.1.4
   H2O + NAD(+) + L-glutamate ⇌ H(+) + NADH(2-) + NH4(+) + 2-oxoglutarate  (intracellular)
   Genes: EXIG_RS09310 or EXIG_RS08865 or gltB or EXIG_RS09120

13. L-Glutamate:NADP+ oxidoreductase (deaminating), EC 1.4.1.13, 1.4.1.2, 1.4.1.3, 1.4.1.4
   H2O + NADP(+) + L-glutamate ⇌ H(+) + NH4(+) + 2-oxoglutarate + NADPH  (intracellular)
   Genes: EXIG_RS08865 or gltB or EXIG_RS09120 or EXIG_RS09310

14. L-Alanine:2-oxoglutarate aminotransferase, EC 2.6.1.2
   pyruvate + L-glutamate ⇌ 2-oxoglutarate + L-alanine zwitterion  (intracellular)
   Genes: ald or EXIG_RS09120

15. L-Alanine:NAD+ oxidoreductase (deaminating), EC 1.4.1.1
   H2O + L-alanine zwitterion + NAD(+) ⇌ H(+) + NADH(2-) + NH4(+) + pyruvate  (intracellular)
   Genes: ald

16. Succinate-semialdehyde:NAD+ oxidoreductase, EC 1.2.1.16, 1.2.1.24
   2 H(+) + NADH(2-) + succinate(2-) ⇌ 4-oxobutanoate + H2O + NAD(+)  (intracellular)
   Genes: EXIG_RS01555 or EXIG_RS07600

17. (S)-1-pyrroline-5-carboxylate:NAD+ oxidoreductase, EC 1.5.1.-, 1.5.1.12
   2 H2O + (S)-1-pyrroline-5-carboxylate + NAD(+) ⇌ H(+) + NADH(2-) + L-glutamate  (intracellular)
   Genes: pruA

18. L-Glutamate:ammonia ligase (ADP-forming), EC 6.3.1.2
   H(+) + L-glutamine zwitterion + ADP + phosphate ⇌ NH4(+) + ATP + L-glutamate  (intracellular)
   Genes: glnA or glsA

19. L-Glutamine amidohydrolase, EC 1.4.1.13, 1.4.7.1, 3.5.1.2, 3.5.1.38, 4.3.3.6, 6.3.5.4, 6.3.5.5
   H2O + L-glutamine zwitterion ⇌ NH4(+) + L-glutamate  (intracellular)
   Genes: glsA or glnA

20. (S)-1-pyrroline-5-carboxylate:NADP+ oxidoreductase, EC 1.5.1.12
   2 H2O + (S)-1-pyrroline-5-carboxylate + NADP(+) ⇌ H(+) + NADPH + L-glutamate  (intracellular)
   Genes: pruA

21. L-glutamine:D-fructose-6-phosphate isomerase (deaminating), EC 2.6.1.16
   L-glutamine zwitterion + beta-D-fructofuranose 6-phosphate(2-) ⇌ 2-ammonio-2-deoxy-D-glucopyranose 6-phosphate(1-) + L-glutamate  (intracellular)
   Genes: glmS or nagB

22. L-Aspartic acid:oxygen oxidoreductase (deaminating), EC 1.4.3.15, 1.4.3.16, 1.4.3.2
   H2O + dioxygen + L-aspartate(1-) ⇌ NH4(+) + hydrogen peroxide + oxaloacetate  (intracellular)
   Genes: EXIG_RS10730

23. L-alanine:oxaloacetate aminotransferase, EC 2.6.1.12
   pyruvate + L-aspartate(1-) ⇌ L-alanine zwitterion + oxaloacetate  (intracellular)
   Genes: ald

24. L-Alanine:glyoxylate aminotransferase, EC 2.6.1.44
   pyruvate + glycine ⇌ L-alanine zwitterion + glyoxylate  (intracellular)
   Genes: ald

25. Succinate-semialdehyde:NADP+ oxidoreductase, EC 1.2.1.16, 1.2.1.79
   2 H(+) + succinate(2-) + NADPH ⇌ 4-oxobutanoate + H2O + NADP(+)  (intracellular)
   Genes: EXIG_RS01555 or EXIG_RS07600

26. L-Citrulline:L-aspartate ligase (AMP-forming), EC 6.3.4.5
   H(+) + diphosphate(3-) + AMP + (N(omega)-L-arginino)succinate(1-) ⇌ L-citrulline zwitterion + ATP + L-aspartate(1-)  (intracellular)
   Genes: EXIG_RS02655

27. 2-(Nomega-L-arginino)succinate arginine-lyase (fumarate-forming), EC 4.3.2.1
   L-argininium(1+) + fumarate(2-) ⇌ (N(omega)-L-arginino)succinate(1-)  (intracellular)
   Genes: argH

Subsystem: Alanine, aspartate and glutamate metabolism